One subsystem of AGORA2 Escherichia coli P0304777 13, a genome-scale metabolic model of Escherichia coli P0304777 13, version 2.01: 1144 reactions (part 5 of 6).

- Mn2+ [extracellular space] <-> Mn2+ [periplasm]. Mn2+ diffusion extracellular to periplasm, no gene assigned.
- H+ [periplasm] + Mn2+ [periplasm] -> H+ [cytosol] + Mn2+ [cytosol]. manganese transport in via proton symport, periplasmatic, no gene assigned.
- D-Mannitol [extracellular space] <-> D-Mannitol [periplasm]. D-Mannitol diffusion extracellular to periplasm, no gene assigned.
- D-Mannitol [periplasm] + Phosphoenolpyruvate [cytosol] -> D-Mannitol 1-phosphate [cytosol] + Pyruvate [cytosol]. mannitol transport via PEP:Pyr PTS, periplasmatic, no gene assigned.
- 3-(n-Morpholino)Propanesulfonic Acid [extracellular space] <-> 3-(n-Morpholino)Propanesulfonic Acid [periplasm]. 3-(n-Morpholino)Propanesulfonic Acid diffusion extracellular to periplasm, no gene assigned.
- ATP [cytosol] + H2O [cytosol] + 3-(n-Morpholino)Propanesulfonic Acid [periplasm] -> ADP [cytosol] + H+ [cytosol] + 3-(n-Morpholino)Propanesulfonic Acid [cytosol] + phosphate [cytosol]. MOPS transport via ABC system, periplasmatic, no gene assigned.
- Menaquinone 7 [cytosol] -> Menaquinone 7 [periplasm]. Menaquinone 7 secretion, periplasmatic, no gene assigned.
- Menaquinone 7 [extracellular space] <-> Menaquinone 7 [periplasm]. Menaquinone 7 diffusion extracellular to periplasm, no gene assigned.
- Morphine 3-Glucuronide [extracellular space] <-> Morphine 3-Glucuronide [periplasm]. Morphine 3-Glucuronide diffusion extracellular to periplasm, no gene assigned.
- H+ [periplasm] + Morphine 3-Glucuronide [periplasm] -> H+ [cytosol] + Morphine 3-Glucuronide [cytosol]. Glucuronate transport in via proton symport Morphine 3-Glucuronide, periplasmatic, no gene assigned.
- Morphine 6-Glucuronide [extracellular space] <-> Morphine 6-Glucuronide [periplasm]. Morphine 6-Glucuronide diffusion extracellular to periplasm, no gene assigned.
- H+ [periplasm] + Morphine 6-Glucuronide [periplasm] -> H+ [cytosol] + Morphine 6-Glucuronide [cytosol]. Glucuronate transport in via proton symport Morphine 6-Glucuronide, periplasmatic, no gene assigned.
- Morphine [cytosol] -> Morphine [periplasm]. beta-glucuronidase reaction product export Morphine, periplasmatic, no gene assigned.
- Morphine [extracellular space] <-> Morphine [periplasm]. Morphine diffusion extracellular to periplasm, no gene assigned.
- methanesulfonate [extracellular space] <-> methanesulfonate [periplasm]. methanesulfonate diffusion extracellular to periplasm, no gene assigned.
- ATP [cytosol] + H2O [cytosol] + methanesulfonate [periplasm] -> ADP [cytosol] + H+ [cytosol] + methanesulfonate [cytosol] + phosphate [cytosol]. methanesulfonate transport via ABC system (periplasm), periplasmatic, no gene assigned.
- 5-Methyltetrahydrofolate [cytosol] -> 5-Methyltetrahydrofolate [periplasm]. Transport of Thf, Extracellular , periplasmatic, no gene assigned.
- Metronidazole Beta-D-Glucuronide [extracellular space] <-> Metronidazole Beta-D-Glucuronide [periplasm]. Metronidazole Beta-D-Glucuronide diffusion extracellular to periplasm, no gene assigned.
- H+ [periplasm] + Metronidazole Beta-D-Glucuronide [periplasm] -> H+ [cytosol] + Metronidazole Beta-D-Glucuronide [cytosol]. Glucuronate transport in via proton symport Metronidazole Beta-D-Glucuronide, periplasmatic, no gene assigned.
- Metronidazole [cytosol] -> Metronidazole [periplasm]. beta-glucuronidase reaction product export Metronidazole, periplasmatic, no gene assigned.
- Metronidazole [extracellular space] <-> Metronidazole [periplasm]. Metronidazole diffusion extracellular to periplasm, no gene assigned.
- Sodium [extracellular space] <-> Sodium [periplasm]. Sodium diffusion extracellular to periplasm, no gene assigned.
- H+ [cytosol] + Nicotinate [cytosol] <-> H+ [periplasm] + Nicotinate [periplasm]. Nicotinic acid transport by proton symport reversible, periplasmatic, no gene assigned.
- Nicotinate [extracellular space] <-> Nicotinate [periplasm]. Nicotinate diffusion extracellular to periplasm, no gene assigned.
- H+ [periplasm] + Sodium [cytosol] <-> H+ [cytosol] + Sodium [periplasm]. Sodium Proton Antiporter (H:Na Is 1:1), periplasmatic, no gene assigned.
- H+ [cytosol] + Nicotinamide [cytosol] <-> H+ [periplasm] + Nicotinamide [periplasm]. Nicotinamide transport by proton symport reversible, periplasmatic, no gene assigned.
- Nicotinamide [extracellular space] <-> Nicotinamide [periplasm]. Nicotinamide diffusion extracellular to periplasm, no gene assigned.
- Nitrosochloramphenicol [extracellular space] <-> Nitrosochloramphenicol [periplasm]. Nitrosochloramphenicol diffusion extracellular to periplasm, no gene assigned.
- Ammonium [periplasm] <-> Ammonium [cytosol]. Transport of Ammonium ion, periplasmatic, no gene assigned.
- Ammonium [extracellular space] <-> Ammonium [periplasm]. Ammonium diffusion extracellular to periplasm, no gene assigned.
- NMN [extracellular space] <-> NMN [periplasm]. NMN diffusion extracellular to periplasm, no gene assigned.
- NMN [periplasm] -> NMN [cytosol]. NMN permease, periplasmatic, no gene assigned.
- Nitrite [extracellular space] <-> Nitrite [periplasm]. Nitrite diffusion extracellular to periplasm, no gene assigned.
- H+ [periplasm] + Nitrite [periplasm] -> H+ [cytosol] + Nitrite [cytosol]. nitrite transport in via proton symport, irreversible, periplasmatic, no gene assigned.
- Nitrite [cytosol] + Nitrate [periplasm] -> Nitrite [periplasm] + Nitrate [cytosol]. nitrate transport in via nitrite antiport, periplasmatic, no gene assigned.
- Nitrate [extracellular space] <-> Nitrate [periplasm]. Nitrate diffusion extracellular to periplasm, no gene assigned.
- ATP [cytosol] + H2O [cytosol] + Nitrate [periplasm] -> ADP [cytosol] + H+ [cytosol] + Nitrate [cytosol] + phosphate [cytosol]. nitrate transport via ABC system, periplasmatic (EC 3.6.3.26), no gene assigned.
- Nisoldipine (M5) Glucuronide [extracellular space] <-> Nisoldipine (M5) Glucuronide [periplasm]. Nisoldipine (M5) Glucuronide diffusion extracellular to periplasm, no gene assigned.
- H+ [periplasm] + Nisoldipine (M5) Glucuronide [periplasm] -> H+ [cytosol] + Nisoldipine (M5) Glucuronide [cytosol]. Glucuronate transport in via proton symport Nisoldipine (M5) Glucuronide, periplasmatic, no gene assigned.
- Nisoldipine (M5) [cytosol] -> Nisoldipine (M5) [periplasm]. beta-glucuronidase reaction product export Nisoldipine (M5), periplasmatic, no gene assigned.
- Nisoldipine (M5) [extracellular space] <-> Nisoldipine (M5) [periplasm]. Nisoldipine (M5) diffusion extracellular to periplasm, no gene assigned.
- Norverapamil Glucuronide [extracellular space] <-> Norverapamil Glucuronide [periplasm]. Norverapamil Glucuronide diffusion extracellular to periplasm, no gene assigned.
- H+ [periplasm] + Norverapamil Glucuronide [periplasm] -> H+ [cytosol] + Norverapamil Glucuronide [cytosol]. Glucuronate transport in via proton symport Norverapamil Glucuronide, periplasmatic, no gene assigned.
- Norverapamil [extracellular space] <-> Norverapamil [periplasm]. Norverapamil diffusion extracellular to periplasm, no gene assigned.
- Nitrazepam, Benzalin, Neozepam [extracellular space] <-> Nitrazepam, Benzalin, Neozepam [periplasm]. Nitrazepam, Benzalin, Neozepam diffusion extracellular to periplasm, no gene assigned.
- N-Hydroxylated Phenacetin Glucuronide [extracellular space] <-> N-Hydroxylated Phenacetin Glucuronide [periplasm]. N-Hydroxylated Phenacetin Glucuronide diffusion extracellular to periplasm, no gene assigned.
- N-Hydroxylated Phenacetin Glucuronide [periplasm] + H+ [periplasm] -> N-Hydroxylated Phenacetin Glucuronide [cytosol] + H+ [cytosol]. Glucuronate transport in via proton symport N-Hydroxylated Phenacetin Glucuronide, periplasmatic, no gene assigned.
- N-Hydroxylated Phenacetin [cytosol] -> N-Hydroxylated Phenacetin [periplasm]. beta-glucuronidase reaction product export N-Hydroxylated Phenacetin, periplasmatic, no gene assigned.
- N-Hydroxylated Phenacetin [extracellular space] <-> N-Hydroxylated Phenacetin [periplasm]. N-Hydroxylated Phenacetin diffusion extracellular to periplasm, no gene assigned.
- O2 [periplasm] -> O2 [cytosol]. O2 transport in via diffusion, periplasmatic, no gene assigned.
- O2 [extracellular space] <-> O2 [periplasm]. O2 diffusion extracellular to periplasm, no gene assigned.
- octadecanoate (n-C18:0) [extracellular space] <-> octadecanoate (n-C18:0) [periplasm]. octadecanoate (n-C18:0) diffusion extracellular to periplasm, no gene assigned.
- H+ [periplasm] + octadecanoate (n-C18:0) [periplasm] -> H+ [cytosol] + octadecanoate (n-C18:0) [cytosol]. Octadecanoate transport via proton symport, periplasmatic, no gene assigned.
- O-Desmethylepigalantamine Glucuronide [extracellular space] <-> O-Desmethylepigalantamine Glucuronide [periplasm]. O-Desmethylepigalantamine Glucuronide diffusion extracellular to periplasm, no gene assigned.
- H+ [periplasm] + O-Desmethylepigalantamine Glucuronide [periplasm] -> H+ [cytosol] + O-Desmethylepigalantamine Glucuronide [cytosol]. Glucuronate transport in via proton symport O-Desmethylepigalantamine Glucuronide, periplasmatic, no gene assigned.
- O-Desmethylepigalantamine [cytosol] -> O-Desmethylepigalantamine [periplasm]. beta-glucuronidase reaction product export O-Desmethylepigalantamine, periplasmatic, no gene assigned.
- O-Desmethylepigalantamine [extracellular space] <-> O-Desmethylepigalantamine [periplasm]. O-Desmethylepigalantamine diffusion extracellular to periplasm, no gene assigned.
- O-Desmethylgalantamine Glucuronide [extracellular space] <-> O-Desmethylgalantamine Glucuronide [periplasm]. O-Desmethylgalantamine Glucuronide diffusion extracellular to periplasm, no gene assigned.
- H+ [periplasm] + O-Desmethylgalantamine Glucuronide [periplasm] -> H+ [cytosol] + O-Desmethylgalantamine Glucuronide [cytosol]. Glucuronate transport in via proton symport O-Desmethylgalantamine Glucuronide, periplasmatic, no gene assigned.
- O-Desmethylgalantamine [cytosol] -> O-Desmethylgalantamine [periplasm]. beta-glucuronidase reaction product export O-Desmethylgalantamine, periplasmatic, no gene assigned.
- O-Desmethylgalantamine [extracellular space] <-> O-Desmethylgalantamine [periplasm]. O-Desmethylgalantamine diffusion extracellular to periplasm, no gene assigned.
- Etravarine Monohydroxylated Glucuronide (M7) [extracellular space] <-> Etravarine Monohydroxylated Glucuronide (M7) [periplasm]. Etravarine Monohydroxylated Glucuronide (M7) diffusion extracellular to periplasm, no gene assigned.
- H+ [periplasm] + Etravarine Monohydroxylated Glucuronide (M7) [periplasm] -> H+ [cytosol] + Etravarine Monohydroxylated Glucuronide (M7) [cytosol]. Glucuronate transport in via proton symport Etravarine Monohydroxylated Glucuronide (M7), periplasmatic, no gene assigned.
- Etravarine Monohydroxylated (M1, M2, M3) [cytosol] -> Etravarine Monohydroxylated (M1, M2, M3) [periplasm]. beta-glucuronidase reaction product export Etravarine Monohydroxylated (M1  M2  M3), periplasmatic, no gene assigned.
- Etravarine Monohydroxylated (M1, M2, M3) [extracellular space] <-> Etravarine Monohydroxylated (M1, M2, M3) [periplasm]. Etravarine Monohydroxylated (M1, M2, M3) diffusion extracellular to periplasm, no gene assigned.
- Phenobarbital O-Glucuronide [extracellular space] <-> Phenobarbital O-Glucuronide [periplasm]. Phenobarbital O-Glucuronide diffusion extracellular to periplasm, no gene assigned.
- H+ [periplasm] + Phenobarbital O-Glucuronide [periplasm] -> H+ [cytosol] + Phenobarbital O-Glucuronide [cytosol]. Glucuronate transport in via proton symport Phenobarbital O-Glucuronide, periplasmatic, no gene assigned.
- P-Hydroxyphenobarbital [cytosol] -> P-Hydroxyphenobarbital [periplasm]. beta-glucuronidase reaction product export P-Hydroxyphenobarbital, periplasmatic, no gene assigned.
- P-Hydroxyphenobarbital [extracellular space] <-> P-Hydroxyphenobarbital [periplasm]. P-Hydroxyphenobarbital diffusion extracellular to periplasm, no gene assigned.
- phenylacetate [extracellular space] <-> phenylacetate [periplasm]. phenylacetate diffusion extracellular to periplasm, no gene assigned.
- H+ [periplasm] + phenylacetate [periplasm] <-> H+ [cytosol] + phenylacetate [cytosol]. phenylacetate transport in via proton symporter, periplasmatic, no gene assigned.
- Lead [extracellular space] <-> Lead [periplasm]. Lead diffusion extracellular to periplasm, no gene assigned.
- ATP [cytosol] + H2O [cytosol] + Lead [cytosol] -> ADP [cytosol] + H+ [cytosol] + Lead [periplasm] + phosphate [cytosol]. Lead (Pb+2) ABC transporter, periplasmatic, no gene assigned.
- p-Cresol [extracellular space] <-> p-Cresol [periplasm]. p-Cresol diffusion extracellular to periplasm, no gene assigned.
- H+ [periplasm] + p-Cresol [periplasm] <-> H+ [cytosol] + p-Cresol [cytosol]. p-cresol transport via proton symport, periplasmatic, no gene assigned.
- Protoheme [extracellular space] <-> Protoheme [periplasm]. Protoheme diffusion extracellular to periplasm, no gene assigned.
- ATP [cytosol] + H2O [cytosol] + Protoheme [periplasm] -> ADP [cytosol] + H+ [cytosol] + Protoheme [cytosol] + phosphate [cytosol]. Heme transport via ABC system, periplasmatic, no gene assigned.
- L-phenylalanine [extracellular space] <-> L-phenylalanine [periplasm]. L-phenylalanine diffusion extracellular to periplasm, no gene assigned.
- H+ [periplasm] + L-phenylalanine [periplasm] -> H+ [cytosol] + L-phenylalanine [cytosol]. L-phenylalanine transport via proton symport, periplasmatic, no gene assigned.
- L-phenylalanine [periplasm] <-> L-phenylalanine [cytosol]. Transport of L-Phenylalanine  via Diffusion, periplasmatic, no gene assigned.
- 3-(3-Hydroxyphenyl)Propionate Glucuronide [extracellular space] <-> 3-(3-Hydroxyphenyl)Propionate Glucuronide [periplasm]. 3-(3-Hydroxyphenyl)Propionate Glucuronide diffusion extracellular to periplasm, no gene assigned.
- H+ [periplasm] + 3-(3-Hydroxyphenyl)Propionate Glucuronide [periplasm] -> H+ [cytosol] + 3-(3-Hydroxyphenyl)Propionate Glucuronide [cytosol]. Glucuronate transport in via proton symport 3-(3-Hydroxyphenyl)Propionate Glucuronide, periplasmatic, no gene assigned.
- p-hydroxyphenylpropionic acid [cytosol] -> p-hydroxyphenylpropionic acid [periplasm]. beta-glucuronidase reaction product export 3-(3-hydroxyphenyl)propionate, periplasmatic, no gene assigned.
- p-hydroxyphenylpropionic acid [extracellular space] <-> p-hydroxyphenylpropionic acid [periplasm]. p-hydroxyphenylpropionic acid diffusion extracellular to periplasm, no gene assigned.
- Phenacetin Glucuronide [extracellular space] <-> Phenacetin Glucuronide [periplasm]. Phenacetin Glucuronide diffusion extracellular to periplasm, no gene assigned.
- H+ [periplasm] + Phenacetin Glucuronide [periplasm] -> H+ [cytosol] + Phenacetin Glucuronide [cytosol]. Glucuronate transport in via proton symport Phenacetin Glucuronide, periplasmatic, no gene assigned.
- Pimelate [extracellular space] <-> Pimelate [periplasm]. Pimelate diffusion extracellular to periplasm, no gene assigned.
- Pimelate [periplasm] <-> Pimelate [cytosol]. pimelate transport via diffusion, reversible, periplasmatic, no gene assigned.
- ATP [cytosol] + H2O [cytosol] + phosphate [periplasm] -> ADP [cytosol] + H+ [cytosol] + 2 phosphate [cytosol]. phosphate transport via ABC system, periplasmatic, no gene assigned.
- H+ [periplasm] + phosphate [periplasm] -> H+ [cytosol] + phosphate [cytosol]. PIt6b irreversible, periplasmatic, no gene assigned.
- 3 Sodium [periplasm] + phosphate [periplasm] -> 3 Sodium [cytosol] + phosphate [cytosol]. PIt7ir, periplasmatic, no gene assigned.
- phosphate [extracellular space] <-> phosphate [periplasm]. hydrogenphosphate diffusion extracellular to periplasm, no gene assigned.
- (R)-Pantothenate [extracellular space] <-> (R)-Pantothenate [periplasm]. (R)-Pantothenate diffusion extracellular to periplasm, no gene assigned.
- Sodium [periplasm] + (R)-Pantothenate [periplasm] -> Sodium [cytosol] + (R)-Pantothenate [cytosol]. Pantothenate sodium symporter, periplasmatic, no gene assigned.
- H+ [cytosol] + Propionate [cytosol] <-> H+ [periplasm] + Propionate [periplasm]. Propionate transport via proton symport reversible, periplasmatic, no gene assigned.
- Propionate [extracellular space] <-> Propionate [periplasm]. propionate diffusion extracellular to periplasm, no gene assigned.
- H+ [cytosol] + Diphosphate [cytosol] -> H+ [periplasm] + Diphosphate [periplasm]. Diphosphate export via proton symport, periplasmatic, no gene assigned.
- Diphosphate [extracellular space] <-> Diphosphate [periplasm]. Diphosphate diffusion extracellular to periplasm, no gene assigned.
- Phenylpropanoate [extracellular space] <-> Phenylpropanoate [periplasm]. Phenylpropanoate diffusion extracellular to periplasm, no gene assigned.
- H+ [periplasm] + Phenylpropanoate [periplasm] <-> H+ [cytosol] + Phenylpropanoate [cytosol]. 3-phenylpropionate transport via proton symport, reversible, periplasmatic, no gene assigned.
- Probenecid Acyl Beta-D-Glucuronide [extracellular space] <-> Probenecid Acyl Beta-D-Glucuronide [periplasm]. Probenecid Acyl Beta-D-Glucuronide diffusion extracellular to periplasm, no gene assigned.
- H+ [periplasm] + Probenecid Acyl Beta-D-Glucuronide [periplasm] -> H+ [cytosol] + Probenecid Acyl Beta-D-Glucuronide [cytosol]. Glucuronate transport in via proton symport Probenecid Acyl Beta-D-Glucuronide, periplasmatic, no gene assigned.
- Probenecid [cytosol] -> Probenecid [periplasm]. beta-glucuronidase reaction product export Probenecid, periplasmatic, no gene assigned.
- Probenecid [extracellular space] <-> Probenecid [periplasm]. Probenecid diffusion extracellular to periplasm, no gene assigned.
- Prontosil Glucuronide [extracellular space] <-> Prontosil Glucuronide [periplasm]. Prontosil Glucuronide diffusion extracellular to periplasm, no gene assigned.
- H+ [periplasm] + Prontosil Glucuronide [periplasm] -> H+ [cytosol] + Prontosil Glucuronide [cytosol]. Glucuronate transport in via proton symport Prontosil Glucuronide, periplasmatic, no gene assigned.
- Prontosil [cytosol] -> Prontosil [periplasm]. beta-glucuronidase reaction product export Prontosil, periplasmatic, no gene assigned.
- Prontosil [extracellular space] <-> Prontosil [periplasm]. Prontosil diffusion extracellular to periplasm, no gene assigned.
- Propranolol Glucuronide [extracellular space] <-> Propranolol Glucuronide [periplasm]. Propranolol Glucuronide diffusion extracellular to periplasm, no gene assigned.
- H+ [periplasm] + Propranolol Glucuronide [periplasm] -> H+ [cytosol] + Propranolol Glucuronide [cytosol]. Glucuronate transport in via proton symport Propranolol Glucuronide, periplasmatic, no gene assigned.
- Propranolol [cytosol] -> Propranolol [periplasm]. beta-glucuronidase reaction product export Propranolol, periplasmatic, no gene assigned.
- Propranolol [extracellular space] <-> Propranolol [periplasm]. Propranolol diffusion extracellular to periplasm, no gene assigned.
- L-proline [extracellular space] <-> L-proline [periplasm]. L-proline diffusion extracellular to periplasm, no gene assigned.
- L-proline [periplasm] <-> L-proline [cytosol]. Transport of Proline via Pat4, periplasmatic, no gene assigned.
- ATP [cytosol] + H2O [cytosol] + L-proline [periplasm] -> ADP [cytosol] + H+ [cytosol] + phosphate [cytosol] + L-proline [cytosol]. L-proline transport via ABC system, periplasmatic, no gene assigned.
- H+ [periplasm] + L-proline [periplasm] -> H+ [cytosol] + L-proline [cytosol]. L proline transport in via proton symport, periplasmatic, no gene assigned.
- Sodium [periplasm] + L-proline [periplasm] -> Sodium [cytosol] + L-proline [cytosol]. Na+/Proline-L Symporter, periplasmatic, no gene assigned.
- Paroxetine Mii Glucuronide [extracellular space] <-> Paroxetine Mii Glucuronide [periplasm]. Paroxetine Mii Glucuronide diffusion extracellular to periplasm, no gene assigned.
- H+ [periplasm] + Paroxetine Mii Glucuronide [periplasm] -> H+ [cytosol] + Paroxetine Mii Glucuronide [cytosol]. Glucuronate transport in via proton symport Paroxetine Mii Glucuronide, periplasmatic, no gene assigned.
- Paroxetine Mii [cytosol] -> Paroxetine Mii [periplasm]. beta-glucuronidase reaction product export Paroxetine Mii, periplasmatic, no gene assigned.
- Paroxetine Mii [extracellular space] <-> Paroxetine Mii [periplasm]. Paroxetine Mii diffusion extracellular to periplasm, no gene assigned.
- Paroxetine Mi Glucuronide [extracellular space] <-> Paroxetine Mi Glucuronide [periplasm]. Paroxetine Mi Glucuronide diffusion extracellular to periplasm, no gene assigned.
- H+ [periplasm] + Paroxetine Mi Glucuronide [periplasm] -> H+ [cytosol] + Paroxetine Mi Glucuronide [cytosol]. Glucuronate transport in via proton symport Paroxetine Mi Glucuronide, periplasmatic, no gene assigned.
- Paroxetine Mi [cytosol] -> Paroxetine Mi [periplasm]. beta-glucuronidase reaction product export Paroxetine Mi, periplasmatic, no gene assigned.
- Paroxetine Mi [extracellular space] <-> Paroxetine Mi [periplasm]. Paroxetine Mi diffusion extracellular to periplasm, no gene assigned.
- pitavastatin-glucuronide [extracellular space] <-> pitavastatin-glucuronide [periplasm]. pitavastatin-glucuronide diffusion extracellular to periplasm, no gene assigned.
- H+ [periplasm] + pitavastatin-glucuronide [periplasm] -> H+ [cytosol] + pitavastatin-glucuronide [cytosol]. Glucuronate transport in via proton symport pitavastatin-glucuronide, periplasmatic, no gene assigned.
- pitavastatin [cytosol] -> pitavastatin [periplasm]. beta-glucuronidase reaction product export pitavastatin, periplasmatic, no gene assigned.
- pitavastatin [extracellular space] <-> pitavastatin [periplasm]. pitavastatin diffusion extracellular to periplasm, no gene assigned.
- pravastatin glucuronide [extracellular space] <-> pravastatin glucuronide [periplasm]. pravastatin glucuronide diffusion extracellular to periplasm, no gene assigned.
- H+ [periplasm] + pravastatin glucuronide [periplasm] -> H+ [cytosol] + pravastatin glucuronide [cytosol]. Glucuronate transport in via proton symport pravastatin glucuronide, periplasmatic, no gene assigned.
- pravastatin [cytosol] -> pravastatin [periplasm]. beta-glucuronidase reaction product export pravastatin, periplasmatic, no gene assigned.
- pravastatin [extracellular space] <-> pravastatin [periplasm]. pravastatin diffusion extracellular to periplasm, no gene assigned.
- Pyridoxamine [extracellular space] <-> Pyridoxamine [periplasm]. Pyridoxamine diffusion extracellular to periplasm, no gene assigned.
- ATP [cytosol] + H2O [cytosol] + Pyridoxamine [periplasm] -> ADP [cytosol] + H+ [cytosol] + phosphate [cytosol] + Pyridoxamine [cytosol]. Pyridoxamine transport via ECF transporter, periplasmatic, no gene assigned.
- Pyridoxine [extracellular space] <-> Pyridoxine [periplasm]. Pyridoxine diffusion extracellular to periplasm, no gene assigned.
- ATP [cytosol] + H2O [cytosol] + Pyridoxine [periplasm] -> ADP [cytosol] + H+ [cytosol] + phosphate [cytosol] + Pyridoxine [cytosol]. Pyridoxine transport via ECF transporter, periplasmatic, no gene assigned.
- Pyridoxal [extracellular space] <-> Pyridoxal [periplasm]. Pyridoxal diffusion extracellular to periplasm, no gene assigned.
- ATP [cytosol] + H2O [cytosol] + Pyridoxal [periplasm] -> ADP [cytosol] + H+ [cytosol] + phosphate [cytosol] + Pyridoxal [cytosol]. Pyridoxal transport via ECF transporter, periplasmatic, no gene assigned.
- Ubiquinone-8 [extracellular space] <-> Ubiquinone-8 [periplasm]. Ubiquinone-8 diffusion extracellular to periplasm, no gene assigned.
- Lactam N-Glucuronide Of R406 [extracellular space] <-> Lactam N-Glucuronide Of R406 [periplasm]. Lactam N-Glucuronide Of R406 diffusion extracellular to periplasm, no gene assigned.
- H+ [periplasm] + Lactam N-Glucuronide Of R406 [periplasm] -> H+ [cytosol] + Lactam N-Glucuronide Of R406 [cytosol]. Glucuronate transport in via proton symport Lactam N-Glucuronide Of R406, periplasmatic, no gene assigned.
- R406 [cytosol] -> R406 [periplasm]. beta-glucuronidase reaction product export R406, periplasmatic, no gene assigned.
- R406 [extracellular space] <-> R406 [periplasm]. R406 diffusion extracellular to periplasm, no gene assigned.
- Glucuronide R529 [extracellular space] <-> Glucuronide R529 [periplasm]. Glucuronide R529 diffusion extracellular to periplasm, no gene assigned.
- H+ [periplasm] + Glucuronide R529 [periplasm] -> H+ [cytosol] + Glucuronide R529 [cytosol]. Glucuronate transport in via proton symport Glucuronide R529, periplasmatic, no gene assigned.
- R529 [cytosol] -> R529 [periplasm]. beta-glucuronidase reaction product export R529, periplasmatic, no gene assigned.
- R529 [extracellular space] <-> R529 [periplasm]. R529 diffusion extracellular to periplasm, no gene assigned.
- R788 (Fostamatinib) [extracellular space] <-> R788 (Fostamatinib) [periplasm]. R788 (Fostamatinib) diffusion extracellular to periplasm, no gene assigned.
- regorafenib-N-ß-glucuronide [extracellular space] <-> regorafenib-N-ß-glucuronide [periplasm]. regorafenib-N-?î?Ö-glucuronide diffusion extracellular to periplasm, no gene assigned.
- H+ [periplasm] + regorafenib-N-ß-glucuronide [periplasm] -> H+ [cytosol] + regorafenib-N-ß-glucuronide [cytosol]. Glucuronate transport in via proton symport regorafenib-glucuronide, periplasmatic, no gene assigned.
- Regorafenib [cytosol] -> Regorafenib [periplasm]. beta-glucuronidase reaction product export regorafenib, periplasmatic, no gene assigned.
- Regorafenib [extracellular space] <-> Regorafenib [periplasm]. Regorafenib diffusion extracellular to periplasm, no gene assigned.
- Repaglinide Acyl-Beta-D-Glucuronide [extracellular space] <-> Repaglinide Acyl-Beta-D-Glucuronide [periplasm]. Repaglinide Acyl-Beta-D-Glucuronide diffusion extracellular to periplasm, no gene assigned.
- H+ [periplasm] + Repaglinide Acyl-Beta-D-Glucuronide [periplasm] -> H+ [cytosol] + Repaglinide Acyl-Beta-D-Glucuronide [cytosol]. Glucuronate transport in via proton symport Repaglinide Acyl-Beta-D-Glucuronide, periplasmatic, no gene assigned.
- Repaglinide [cytosol] -> Repaglinide [periplasm]. beta-glucuronidase reaction product export Repaglinide, periplasmatic, no gene assigned.
- Repaglinide [extracellular space] <-> Repaglinide [periplasm]. Repaglinide diffusion extracellular to periplasm, no gene assigned.
- Riboflavin [extracellular space] <-> Riboflavin [periplasm]. Riboflavin diffusion extracellular to periplasm, no gene assigned.
- H+ [periplasm] + Riboflavin [periplasm] <-> H+ [cytosol] + Riboflavin [cytosol]. riboflavin transport in via proton symport reversible, periplasmatic, no gene assigned.
- D-ribose [extracellular space] <-> D-ribose [periplasm]. D-ribose diffusion extracellular to periplasm, no gene assigned.
- ATP [cytosol] + H2O [cytosol] + D-ribose [periplasm] -> ADP [cytosol] + H+ [cytosol] + phosphate [cytosol] + D-ribose [cytosol]. D-ribose transport via ABC system, periplasmatic (EC 3.6.3.17), no gene assigned.
- ATP [cytosol] + H2O [cytosol] + D-ribose [cytosol] -> ADP [cytosol] + H+ [cytosol] + phosphate [cytosol] + D-ribose [periplasm]. D-ribose transport out via ABC system, periplasmatic, no gene assigned.
- L-Rhamnose [extracellular space] <-> L-Rhamnose [periplasm]. L-Rhamnose diffusion extracellular to periplasm, no gene assigned.
- H+ [periplasm] + L-Rhamnose [periplasm] <-> H+ [cytosol] + L-Rhamnose [cytosol]. L-rhamnose transport via proton symport, periplasmatic, no gene assigned.
- SKF 104557 Carbamyl Glucuronide [extracellular space] <-> SKF 104557 Carbamyl Glucuronide [periplasm]. SKF 104557 Carbamyl Glucuronide diffusion extracellular to periplasm, no gene assigned.
- H+ [periplasm] + SKF 104557 Carbamyl Glucuronide [periplasm] -> H+ [cytosol] + SKF 104557 Carbamyl Glucuronide [cytosol]. Glucuronate transport in via proton symport SKF 104557 Carbamyl Glucuronide, periplasmatic, no gene assigned.
- SKF 104557 (N-Despropyl Ropinirole) [cytosol] -> SKF 104557 (N-Despropyl Ropinirole) [periplasm]. beta-glucuronidase reaction product export SKF 104557  (N-Despropyl Ropinirole), periplasmatic, no gene assigned.
- SKF 104557 (N-Despropyl Ropinirole) [extracellular space] <-> SKF 104557 (N-Despropyl Ropinirole) [periplasm]. SKF 104557  (N-Despropyl Ropinirole) diffusion extracellular to periplasm, no gene assigned.
- SKF 96990 Glucuronide [extracellular space] <-> SKF 96990 Glucuronide [periplasm]. SKF 96990 Glucuronide diffusion extracellular to periplasm, no gene assigned.
- H+ [periplasm] + SKF 96990 Glucuronide [periplasm] -> H+ [cytosol] + SKF 96990 Glucuronide [cytosol]. Glucuronate transport in via proton symport SKF 96990 Glucuronide, periplasmatic, no gene assigned.
- SKF 96990 [cytosol] -> SKF 96990 [periplasm]. beta-glucuronidase reaction product export SKF 96990, periplasmatic, no gene assigned.
- SKF 96990 [extracellular space] <-> SKF 96990 [periplasm]. SKF 96990 diffusion extracellular to periplasm, no gene assigned.
- SKF 89124 Glucuronide [extracellular space] <-> SKF 89124 Glucuronide [periplasm]. SKF 89124 Glucuronide diffusion extracellular to periplasm, no gene assigned.
- H+ [periplasm] + SKF 89124 Glucuronide [periplasm] -> H+ [cytosol] + SKF 89124 Glucuronide [cytosol]. Glucuronate transport in via proton symport SKF 89124 Glucuronide, periplasmatic, no gene assigned.
- Hydroxy Ropinirole [cytosol] -> Hydroxy Ropinirole [periplasm]. beta-glucuronidase reaction product export Hydroxy Ropinirole, periplasmatic, no gene assigned.
- Hydroxy Ropinirole [extracellular space] <-> Hydroxy Ropinirole [periplasm]. Hydroxy Ropinirole diffusion extracellular to periplasm, no gene assigned.
- rosuvastatin-glucuronide [extracellular space] <-> rosuvastatin-glucuronide [periplasm]. rosuvastatin-glucuronide diffusion extracellular to periplasm, no gene assigned.
- H+ [periplasm] + rosuvastatin-glucuronide [periplasm] -> H+ [cytosol] + rosuvastatin-glucuronide [cytosol]. Glucuronate transport in via proton symport rosuvastatin-glucuronide, periplasmatic, no gene assigned.
- rosuvastatin [cytosol] -> rosuvastatin [periplasm]. beta-glucuronidase reaction product export rosuvastatin, periplasmatic, no gene assigned.
- rosuvastatin [extracellular space] <-> rosuvastatin [periplasm]. rosuvastatin diffusion extracellular to periplasm, no gene assigned.
- R-6-Hydroxywarfarin Glucuronate [extracellular space] <-> R-6-Hydroxywarfarin Glucuronate [periplasm]. R-6-Hydroxywarfarin Glucuronate diffusion extracellular to periplasm, no gene assigned.
- R-6-Hydroxywarfarin Glucuronate [periplasm] + H+ [periplasm] -> R-6-Hydroxywarfarin Glucuronate [cytosol] + H+ [cytosol]. Glucuronate transport in via proton symport R-6-Hydroxywarfarin Glucuronate, periplasmatic, no gene assigned.
- R-6-Hydroxywarfarin [cytosol] -> R-6-Hydroxywarfarin [periplasm]. beta-glucuronidase reaction product export R-6-Hydroxywarfarin, periplasmatic, no gene assigned.
- R-6-Hydroxywarfarin [extracellular space] <-> R-6-Hydroxywarfarin [periplasm]. R-6-Hydroxywarfarin diffusion extracellular to periplasm, no gene assigned.
- R-7-Hydroxy Warfarin Glucuronate [extracellular space] <-> R-7-Hydroxy Warfarin Glucuronate [periplasm]. R-7-Hydroxy Warfarin Glucuronate diffusion extracellular to periplasm, no gene assigned.
- R-7-Hydroxy Warfarin Glucuronate [periplasm] + H+ [periplasm] -> R-7-Hydroxy Warfarin Glucuronate [cytosol] + H+ [cytosol]. Glucuronate transport in via proton symport R-7-Hydroxy Warfarin Glucuronate, periplasmatic, no gene assigned.
- R-7-Hydroxywarfarin [cytosol] -> R-7-Hydroxywarfarin [periplasm]. beta-glucuronidase reaction product export R-7-Hydroxywarfarin, periplasmatic, no gene assigned.
- R-7-Hydroxywarfarin [extracellular space] <-> R-7-Hydroxywarfarin [periplasm]. R-7-Hydroxywarfarin diffusion extracellular to periplasm, no gene assigned.
- R-8-Hydroxywarfarin Glucuronate [extracellular space] <-> R-8-Hydroxywarfarin Glucuronate [periplasm]. R-8-Hydroxywarfarin Glucuronate diffusion extracellular to periplasm, no gene assigned.
- R-8-Hydroxywarfarin Glucuronate [periplasm] + H+ [periplasm] -> R-8-Hydroxywarfarin Glucuronate [cytosol] + H+ [cytosol]. Glucuronate transport in via proton symport R-8-Hydroxywarfarin Glucuronate, periplasmatic, no gene assigned.
- R-8-Hydroxywarfarin [cytosol] -> R-8-Hydroxywarfarin [periplasm]. beta-glucuronidase reaction product export R-8-Hydroxywarfarin, periplasmatic, no gene assigned.
- R-8-Hydroxywarfarin [extracellular space] <-> R-8-Hydroxywarfarin [periplasm]. R-8-Hydroxywarfarin diffusion extracellular to periplasm, no gene assigned.
- Salicin [extracellular space] <-> Salicin [periplasm]. Salicin diffusion extracellular to periplasm, no gene assigned.
- Phosphoenolpyruvate [cytosol] + Salicin [periplasm] -> Pyruvate [cytosol] + Salicin 6-phosphate [cytosol]. salicin transport via PEP:Pyr PTS, periplasmatic, no gene assigned.
- D-glucitol [extracellular space] <-> D-glucitol [periplasm]. D-glucitol diffusion extracellular to periplasm, no gene assigned.
- Phosphoenolpyruvate [cytosol] + D-glucitol [periplasm] -> Pyruvate [cytosol] + D-Sorbitol 6-phosphate [cytosol]. D sorbitol transport via PEPPyr PTS, periplasmatic, no gene assigned.
- Sb-611855 (Intermediate Of M3) [cytosol] -> Sb-611855 (Intermediate Of M3) [periplasm]. beta-glucuronidase reaction product export Sb-611855 (Intermediate Of M3), periplasmatic, no gene assigned.
- Sb-611855 (Intermediate Of M3) [extracellular space] <-> Sb-611855 (Intermediate Of M3) [periplasm]. Sb-611855 (Intermediate Of M3) diffusion extracellular to periplasm, no gene assigned.
- Sb_Y (Intermediate Of M4) [cytosol] -> Sb_Y (Intermediate Of M4) [periplasm]. beta-glucuronidase reaction product export Sb_Y (Intermediate Of M4), periplasmatic, no gene assigned.
- Sb_Y (Intermediate Of M4) [extracellular space] <-> Sb_Y (Intermediate Of M4) [periplasm]. Sb_Y (Intermediate Of M4) diffusion extracellular to periplasm, no gene assigned.

Subsystem: Transport, periplasmatic